Mycobacterium_SEED_model (GalanVE/MeIA_2025_Bioinformatica): Reactions with no subsystem (part 1 of 3)
Organism: an organism or community that the file does not name
358 reactions and 317 genes.

reaction | equation | compartment | EC | gene rule | PMID
rxn00390_c0: N-Acyl-L-aspartate amidohydrolase | H2O + N-Acyl-L-aspartate <=> L-Aspartate + Carboxylic acid | cytosol_0 | 3.5.1.15 | fig|6666666.1447716.peg.2600 or fig|6666666.1447716.peg.1885 or fig|6666666.1447716.peg.1489 | -
rxn12637_c0: aminopeptidase | H2O + gly-asp-L <=> Glycine + L-Aspartate | cytosol_0 | 3.4.13.18 | (fig|6666666.1447716.peg.97 or fig|6666666.1447716.peg.3847 or fig|6666666.1447716.peg.3219) or fig|6666666.1447716.peg.1981 or fig|6666666.1447716.peg.2884 or fig|6666666.1447716.peg.1591 | -
rxn12846_c0: Gly-Phe aminopeptidase | H2O + Gly-Phe <=> Glycine + L-Phenylalanine | cytosol_0 | 3.4.11.2 | (fig|6666666.1447716.peg.3219 or fig|6666666.1447716.peg.3847 or fig|6666666.1447716.peg.97) or fig|6666666.1447716.peg.1981 or fig|6666666.1447716.peg.2884 or fig|6666666.1447716.peg.1591 | -
rxn12641_c0: aminopeptidase | H2O + L-alanylglycine <=> Glycine + L-Alanine | cytosol_0 | 3.4.13.18 | (fig|6666666.1447716.peg.97 or fig|6666666.1447716.peg.3847 or fig|6666666.1447716.peg.3219) or fig|6666666.1447716.peg.1981 or fig|6666666.1447716.peg.2884 or fig|6666666.1447716.peg.1591 | -
rxn12847_c0: Gly-Try aminopeptidase | H2O + Gly-Tyr <=> Glycine + L-Tyrosine | cytosol_0 | 3.4.11.2 | (fig|6666666.1447716.peg.3847 or fig|6666666.1447716.peg.97 or fig|6666666.1447716.peg.3219) or fig|6666666.1447716.peg.1981 or fig|6666666.1447716.peg.2884 or fig|6666666.1447716.peg.1591 | -
rxn12646_c0: aminopeptidase | H2O + Gly-Gln <=> Glycine + L-Glutamine | cytosol_0 | 3.4.13.18 | (fig|6666666.1447716.peg.3847 or fig|6666666.1447716.peg.97 or fig|6666666.1447716.peg.3219) or fig|6666666.1447716.peg.1981 or fig|6666666.1447716.peg.2884 or fig|6666666.1447716.peg.1591 | -
rxn12844_c0: Gly-Cys aminopeptidase | H2O + Gly-Cys <=> Glycine + L-Cysteine | cytosol_0 | 3.4.11.2 | (fig|6666666.1447716.peg.97 or fig|6666666.1447716.peg.3847 or fig|6666666.1447716.peg.3219) or fig|6666666.1447716.peg.1981 or fig|6666666.1447716.peg.2884 or fig|6666666.1447716.peg.1591 | -
rxn12634_c0: methionyl aminopeptidase | H2O + gly-glu-L <=> L-Glutamate + Glycine | cytosol_0 | - | (fig|6666666.1447716.peg.97 or fig|6666666.1447716.peg.3847 or fig|6666666.1447716.peg.3219) or fig|6666666.1447716.peg.1981 or fig|6666666.1447716.peg.2884 or fig|6666666.1447716.peg.1591 | -
rxn01210_c0: 10-Formyltetrahydrofolate:L-glutamate ligase (ADP-forming) | ATP + L-Glutamate + 10-Formyltetrahydrofolate => ADP + Phosphate + H+ + 10-Formyl-THF-L-glutamate | cytosol_0 | 6.3.2.12, 6.3.2.17 | fig|6666666.1447716.peg.1624 and fig|6666666.1447716.peg.1624 | -
rxn12640_c0: methionyl aminopeptidase | H2O + ala-L-glu-L <=> L-Glutamate + L-Alanine | cytosol_0 | - | (fig|6666666.1447716.peg.3219 or fig|6666666.1447716.peg.3847 or fig|6666666.1447716.peg.97) or fig|6666666.1447716.peg.1981 or fig|6666666.1447716.peg.2884 or fig|6666666.1447716.peg.1591 | -
rxn02339_c0: 4-Hydroxy-L-glutamate:2-oxoglutarate aminotransferase | 2-Oxoglutarate + 4-Hydroxy-L-glutamate <=> L-Glutamate + 4-Hydroxy-2-oxoglutarate | cytosol_0 | 2.6.1.23 | fig|6666666.1447716.peg.3446 or fig|6666666.1447716.peg.827 or fig|6666666.1447716.peg.202 or fig|6666666.1447716.peg.3647 or fig|6666666.1447716.peg.862 | -
rxn02792_c0: gamma glutamyltranspeptidase family protein | L-Glutamate + H+ + L-3-Cyanoalanine => H2O + CO2 + gamma-Glutamyl-3-aminopropiononitrile | cytosol_0 | 2.3.2.2 | fig|6666666.1447716.peg.2834 | -
rxn00181_c0: ATP:L-glutamate 1-phosphotransferase | ATP + L-Glutamate + H+ <=> ADP + L-Glutamyl 1-phosphate | cytosol_0 | 2.7.2.13 | fig|6666666.1447716.peg.2824 | -
bio1: GramNegativeBiomass auto biomass | 0.0250106 core oligosaccharide lipid A + 0.241799 L-Isoleucine + 0.0792636 L-Histidine + 0.0841036 CTP + 0.00309647 K+ + 0.00309647 Zn2+ + 0.00309647 Mg + 0.010648 Dianteisoheptadecanoylphosphatidylethanolamine + 0.00309647 Co2+ + 0.0160207 dGTP + 0.00309647 NADP + 0.00309647 ACP + 0.211073 L-Threonine + 0.010648 Stearoylcardiolipin (B. subtilis) + 0.246697 L-Arginine + 0.219088 L-Glutamine + 0.0908319 UTP + Protein biosynthesis + 0.00309647 Ubiquinone-8 + 0.375389 L-Leucine + 0.00309647 fe3 + RNA transcription + 0.184355 L-Proline + 0.427934 L-Alanine + 0.010648 Anteisoheptadecanoylcardiolipin (B. subtilis) + 0.00309647 Pyridoxal phosphate + 0.0160207 TTP + 0.00309647 Spermidine + 0.010648 Diisoheptadecanoylphosphatidylglycerol + 0.00309647 Mn2+ + 0.154519 L-Phenylalanine + 0.00309647 TPP + 0.0160207 dATP + 0.0472019 L-Tryptophan + 0.200831 L-Asparagine + 0.010648 Diisoheptadecanoylphosphatidylethanolamine + 40.1102 ATP + 0.00309647 Tetrahydrofolate + 0.00309647 5-Methyltetrahydrofolate + 0.00309647 2-Demethylmenaquinone 8 + 0.010648 phosphatidylethanolamine dioctadecanoyl + 0.00309647 Cu2+ + 0.00309647 10-Formyltetrahydrofolate + 0.127801 L-Methionine + DNA replication + 0.00309647 GSH + 0.00309647 Ca2+ + 0.0250106 Bactoprenyl diphosphate + 0.010648 Phosphatidylglycerol dioctadecanoyl + 0.00309647 Cl- + 0.285438 L-Lysine + 0.00309647 Heme + 0.00309647 S-Adenosyl-L-methionine + 0.00309647 NAD + 0.179456 L-Serine + 0.010648 Isoheptadecanoylcardiolipin (B. subtilis) + 0.352233 L-Valine + 0.120677 L-Tyrosine + 0.00309647 Calomide + 0.00309647 Siroheme + 0.0761465 L-Cysteine + 0.00309647 FAD + 0.00309647 Putrescine + 0.00309647 Sulfate + 0.00309647 Menaquinone 8 + 0.00309647 Fe2+ + 0.200831 L-Aspartate + 0.00309647 CoA + 0.00309647 Riboflavin + 0.010648 Dianteisoheptadecanoylphosphatidylglycerol + 0.135407 GTP + 0.50987 Glycine + 35.5403 H2O + 0.0250106 Peptidoglycan polymer (n subunits) + 0.219088 L-Glutamate + 0.0160207 dCTP => 40 ADP + 0.00309647 Dimethylbenzimidazole + 40 H+ + 0.484601 PPi + 0.00309647 apo-ACP + 0.0250106 Peptidoglycan polymer (n-1 subunits) + 0.00309647 Cobinamide + 39.9969 Phosphate + Biomass | cytosol_0 | - | - | -
rxn10199_c0: Peptidoglycan subunit synthesis | Undecaprenyl-diphospho-N-acetylmuramoyl--N-acetylglucosamine-L-ala-D-glu-meso-2-6-diaminopimeloyl-D-ala-D-ala + Peptidoglycan polymer (n-1 subunits) => Peptidoglycan polymer (n subunits) + Bactoprenyl diphosphate | cytosol_0 | - | unknown gene | -
rxn12644_c0: methionyl aminopeptidase | H2O + ala-L-Thr-L <=> L-Alanine + L-Threonine | cytosol_0 | - | (fig|6666666.1447716.peg.3847 or fig|6666666.1447716.peg.97 or fig|6666666.1447716.peg.3219) or fig|6666666.1447716.peg.1981 or fig|6666666.1447716.peg.2884 or fig|6666666.1447716.peg.1591 | -
rxn12639_c0: aminopeptidase | H2O + Ala-Gln <=> L-Alanine + L-Glutamine | cytosol_0 | 3.4.13.18 | (fig|6666666.1447716.peg.3847 or fig|6666666.1447716.peg.97 or fig|6666666.1447716.peg.3219) or fig|6666666.1447716.peg.1981 or fig|6666666.1447716.peg.2884 or fig|6666666.1447716.peg.1591 | -
rxn12633_c0: aminopeptidase | H2O + ala-L-asp-L <=> L-Alanine + L-Aspartate | cytosol_0 | 3.4.13.18 | (fig|6666666.1447716.peg.3847 or fig|6666666.1447716.peg.97 or fig|6666666.1447716.peg.3219) or fig|6666666.1447716.peg.1981 or fig|6666666.1447716.peg.2884 or fig|6666666.1447716.peg.1591 | -
rxn12642_c0: aminopeptidase | H2O + Ala-His <=> L-Alanine + L-Histidine | cytosol_0 | 3.4.13.18 | (fig|6666666.1447716.peg.3847 or fig|6666666.1447716.peg.97 or fig|6666666.1447716.peg.3219) or fig|6666666.1447716.peg.1981 or fig|6666666.1447716.peg.2884 or fig|6666666.1447716.peg.1591 | -
rxn12636_c0: methionyl aminopeptidase | H2O + H+ + met-L-ala-L <=> L-Alanine + L-Methionine | cytosol_0 | - | (fig|6666666.1447716.peg.97 or fig|6666666.1447716.peg.3847 or fig|6666666.1447716.peg.3219) or fig|6666666.1447716.peg.1981 or fig|6666666.1447716.peg.2884 or fig|6666666.1447716.peg.1591 | -
rxn12635_c0: aminopeptidase | H2O + Gly-Met <=> Glycine + L-Methionine | cytosol_0 | 3.4.13.18 | (fig|6666666.1447716.peg.3219 or fig|6666666.1447716.peg.3847 or fig|6666666.1447716.peg.97) or fig|6666666.1447716.peg.1981 or fig|6666666.1447716.peg.2884 or fig|6666666.1447716.peg.1591 | -
rxn12845_c0: Gly-Leu aminopeptidase | H2O + Gly-Leu <=> Glycine + L-Leucine | cytosol_0 | 3.4.11.2 | (fig|6666666.1447716.peg.3219 or fig|6666666.1447716.peg.3847 or fig|6666666.1447716.peg.97) or fig|6666666.1447716.peg.1981 or fig|6666666.1447716.peg.2884 or fig|6666666.1447716.peg.1591 | -
rxn03094_c0: Glycodeoxycholate amidohydrolase | H2O + Glycodeoxycholate <=> Glycine + Deoxycholate | cytosol_0 | 3.5.1.24 | fig|6666666.1447716.peg.320 | -
rxn12645_c0: methionyl aminopeptidase | H2O + gly-asn-L <=> Glycine + L-Asparagine | cytosol_0 | - | (fig|6666666.1447716.peg.3219 or fig|6666666.1447716.peg.3847 or fig|6666666.1447716.peg.97) or fig|6666666.1447716.peg.1981 or fig|6666666.1447716.peg.2884 or fig|6666666.1447716.peg.1591 | -
rxn03095_c0: Taurodeoxycholate amidohydrolase | H2O + Taurodeoxycholate <=> Taurine + Deoxycholate | cytosol_0 | 3.5.1.24 | fig|6666666.1447716.peg.320 | -
rxn00859_c0: L-Histidinol:NAD+ oxidoreductase | H2O + 2 NAD + L-Histidinol <=> 2 NADH + 3 H+ + L-Histidine | cytosol_0 | 1.1.1.23 | fig|6666666.1447716.peg.2714 | -
rxn09310_c0: thiazole phosphate synthesis | ATP + L-Tyrosine + L-Cysteine + 1-deoxy-D-xylulose5-phosphate => H2O + CO2 + PPi + AMP + L-Alanine + 2 H+ + 4-Methyl-5--2-phosphoethyl-thiazole + 4-Hydroxy-benzylalcohol | cytosol_0 | - | fig|6666666.1447716.peg.4289 and unknown genes and (fig|6666666.1447716.peg.221 or fig|6666666.1447716.peg.4745 or fig|6666666.1447716.peg.3415 or fig|6666666.1447716.peg.211 or fig|6666666.1447716.peg.522 or fig|6666666.1447716.peg.1108) | -
rxn07056_c0: rxn07056 | H2O + Amide <=> NH3 + Carboxylic acid | cytosol_0 | 3.5.1.1, 3.5.1.12, 3.5.1.19 | fig|6666666.1447716.peg.834 or (fig|6666666.1447716.peg.2586 or fig|6666666.1447716.peg.2864) | -
rxn03505_c0: Methylenediurea aminohydrolase | 2 H2O + 2 H+ + Methylenediurea <=> CO2 + 2 NH3 + N-(Hydroxymethyl)urea | cytosol_0 | 3.5.3.21 | fig|6666666.1447716.peg.2990 | -
rxn03508_c0: N-(Aminomethyl)urea aminohydrolase | H2O + N-(Aminomethyl)urea <=> NH3 + N-(Hydroxymethyl)urea | cytosol_0 | 3.5.3.21 | fig|6666666.1447716.peg.2990 | -
rxn05250_c0: FACOAL160(ISO) | ATP + CoA + fa6 => PPi + AMP + fa6coa | cytosol_0 | 6.2.1.3 | fig|6666666.1447716.peg.4632 or fig|6666666.1447716.peg.1715 or fig|6666666.1447716.peg.2013 or fig|6666666.1447716.peg.1898 or fig|6666666.1447716.peg.2358 or fig|6666666.1447716.peg.2100 or fig|6666666.1447716.peg.1361 or fig|6666666.1447716.peg.2651 or fig|6666666.1447716.peg.4232 or fig|6666666.1447716.peg.2617 or fig|6666666.1447716.peg.1362 or fig|6666666.1447716.peg.3554 or fig|6666666.1447716.peg.3656 or fig|6666666.1447716.peg.4415 or fig|6666666.1447716.peg.2580 or fig|6666666.1447716.peg.4437 or fig|6666666.1447716.peg.4452 or fig|6666666.1447716.peg.4235 or fig|6666666.1447716.peg.4699 or fig|6666666.1447716.peg.3497 | -
rxn05456_c0: 14-methyl-pentadecanoyl-ACP:[acyl-carrier-protein] transferase | CoA + 2 H+ + 14-methyl-pentadecanoyl-ACP <=> fa6coa + ACP | cytosol_0 | 2.3.1.0 | fig|6666666.1447716.peg.1912 or fig|6666666.1447716.peg.2071 | -
rxn05457_c0: Acyl carrier protein acetyltransferase | CoA + Myristoyl-ACP <=> Myristoyl-CoA + ACP | cytosol_0 | - | fig|6666666.1447716.peg.2071 or fig|6666666.1447716.peg.1912 | -
rxn05459_c0: stearyl-ACP:[acyl-carrier-protein] transferase | CoA + H+ + Octodecanoyl-ACP <=> strcoa + ACP | cytosol_0 | 2.3.1.3 | fig|6666666.1447716.peg.2071 or fig|6666666.1447716.peg.1912 | -
rxn05453_c0: 13-methyl-tetra-decanoyl-ACP:[acyl-carrier-protein] transferase | CoA + 2 H+ + 13-methyl-tetra-decanoyl-ACP <=> fa3coa + ACP | cytosol_0 | 2.3.1.0 | fig|6666666.1447716.peg.1912 or fig|6666666.1447716.peg.2071 | -
rxn05358_c0: 2-methylbutanoyl-CoA:[acyl-carrier-protein] transferase | 2-Methylbutyryl-CoA + ACP <=> CoA + H+ + 2-methylbutyryl-ACP | cytosol_0 | 2.3.1.0 | fig|6666666.1447716.peg.2071 or fig|6666666.1447716.peg.1912 | -
rxn05359_c0: 4-methyl-3-oxo-hexanoyl-ACP:malonyl-[acyl-carrier-protein] C-acyltransferase (decarboxylating) | Malonyl-acyl-carrierprotein- + 2-methylbutyryl-ACP => CO2 + ACP + 4-methyl-3-oxo-hexanoyl-ACP | cytosol_0 | 2.3.1.0 | (fig|6666666.1447716.peg.1910 or fig|6666666.1447716.peg.2065 or fig|6666666.1447716.peg.2067 or fig|6666666.1447716.peg.4681) and (fig|6666666.1447716.peg.1157 or fig|6666666.1447716.peg.2205 or fig|6666666.1447716.peg.3639) | -
rxn05408_c0: 2-methylpropionyl-CoA:[acyl-carrier-protein] transferase | Isobutyryl-CoA + ACP <=> CoA + H+ + isobutyryl-ACP | cytosol_0 | 2.3.1.0 | fig|6666666.1447716.peg.2071 or fig|6666666.1447716.peg.1912 | -
rxn05409_c0: 2-methylpropionyl-ACP:malonyl-[acyl-carrier-protein] C-acyltransferase (decarboxylating) | Malonyl-acyl-carrierprotein- + isobutyryl-ACP => CO2 + ACP + 4-methyl-3-oxo-pentanoyl-ACP | cytosol_0 | 2.3.1.0 | (fig|6666666.1447716.peg.3639 or fig|6666666.1447716.peg.2205 or fig|6666666.1447716.peg.1157) and (fig|6666666.1447716.peg.1910 or fig|6666666.1447716.peg.4681 or fig|6666666.1447716.peg.2067 or fig|6666666.1447716.peg.2065) | -
rxn05452_c0: 14-methyl-hexa-decanoyl-ACP:[acyl-carrier-protein] transferase | CoA + 2 H+ + 14-methyl-hexa-decanoyl-ACP <=> fa12coa + ACP | cytosol_0 | 2.3.1.0 | fig|6666666.1447716.peg.2071 or fig|6666666.1447716.peg.1912 | -
rxn10206_c0: anteisoheptadecanoyl-glycerol-3-phosphate O-acyltransferase | Glycerol-3-phosphate + fa12coa => 1-anteisoheptadecanoyl-sn-glycerol 3-phosphate + CoA | cytosol_0 | 2.3.1.15 | unknown gene | -
rxn10215_c0: anteisoheptadecanoyl-1-acylglycerol-3-phosphate O-acyltransferase | fa12coa + 1-anteisoheptadecanoyl-sn-glycerol 3-phosphate => H+ + CoA + 1,2-dianteisoheptadecanoyl-sn-glycerol 3-phosphate | cytosol_0 | 2.3.1.51 | unknown gene | -
rxn10221_c0: anteisoheptadecanoyl-phosphatidate cytidylyltransferase | CTP + 1,2-dianteisoheptadecanoyl-sn-glycerol 3-phosphate <=> PPi + H+ + CDP-1,2-dianteisoheptadecanoylglycerol | cytosol_0 | 2.7.7.41 | fig|6666666.1447716.peg.3241 | -
rxn10227_c0: anteisoheptadecanoyl-CDPdiacylglycerol-serine O-phosphatidyltransferase | L-Serine + CDP-1,2-dianteisoheptadecanoylglycerol => CMP + 2 H+ + Dianteisoheptadecanoylphosphatidylserine | cytosol_0 | 2.7.8.8 | fig|6666666.1447716.peg.649 | -
rxn10233_c0: anteisoheptadecanoyl-phosphatidylserine decarboxylase | 2 H+ + Dianteisoheptadecanoylphosphatidylserine <=> CO2 + Dianteisoheptadecanoylphosphatidylethanolamine | cytosol_0 | 4.1.1.65 | fig|6666666.1447716.peg.650 | -
rxn10260_c0: anteisoheptadecanoyl-CDPdiacylglycerol:sn-glycerol-3-phosphate 3-phosphatidyltransferase | Glycerol-3-phosphate + CDP-1,2-dianteisoheptadecanoylglycerol <=> CMP + Dianteisoheptadecanoylphosphatidylglycerophosphate | cytosol_0 | 2.7.8.5 | fig|6666666.1447716.peg.3125 | -
rxn10266_c0: anteisoheptadecanoyl-Phosphatidylglycerophosphate phosphohydrolase | H2O + Dianteisoheptadecanoylphosphatidylglycerophosphate => H+ + Dianteisoheptadecanoylphosphatidylglycerol + Phosphate | cytosol_0 | 3.1.3.27 | unknown gene | -
rxn10338_c0: anteisoheptadecanoyl-cardiolipin synthase | 2 Dianteisoheptadecanoylphosphatidylglycerol => Glycerol + Anteisoheptadecanoylcardiolipin (B. subtilis) | cytosol_0 | - | unknown gene | -
rxn08669_c0: Glycerophosphodiester phosphodiesterase (Glycerophosphoglycerol) | H2O + Glycerophosphoglycerol <=> H+ + Glycerol-3-phosphate + Glycerol | cytosol_0 | 3.1.4.46 | fig|6666666.1447716.peg.127 or fig|6666666.1447716.peg.583 | -
rxn10262_c0: isopentadecanoyl-CDPdiacylglycerol:sn-glycerol-3-phosphate 3-phosphatidyltransferase | Glycerol-3-phosphate + CDP-1,2-diisopentadecanoylglycerol <=> CMP + Diisopentadecanoylphosphatidylglycerophosphate | cytosol_0 | 2.7.8.5 | fig|6666666.1447716.peg.3125 | -
rxn08817_c0: Lysophospholipase L2 (2-acylglycerophosphotidate, n-C12:0) | H2O + 2-dodecanoyl-sn-glycerol 3-phosphate <=> 2 H+ + Glycerol-3-phosphate + ddca | cytosol_0 | 3.1.1.5 | fig|6666666.1447716.peg.4624 or fig|6666666.1447716.peg.4510 or fig|6666666.1447716.peg.3215 | -
rxn08796_c0: Lysophospholipase L1 (2-acylglycerophosphotidate, n-C12:0) (periplasm) | H2O + 1-dodecanoyl-sn-glycerol 3-phosphate <=> H+ + Glycerol-3-phosphate + ddca | cytosol_0 | 3.1.1.5 | fig|6666666.1447716.peg.4624 or fig|6666666.1447716.peg.4510 or fig|6666666.1447716.peg.3215 | -
rxn08823_c0: Lysophospholipase L2 (2-acylglycerophosphotidate, n-C18:1) | H2O + 2-octadec-11-enoyl-sn-glycerol 3-phosphate <=> 2 H+ + Glycerol-3-phosphate + octadecenoate | cytosol_0 | 3.1.1.5 | fig|6666666.1447716.peg.3215 or fig|6666666.1447716.peg.4510 or fig|6666666.1447716.peg.4624 | -
rxn08802_c0: Lysophospholipase L1 (2-acylglycerophosphotidate, n-C18:1) (periplasm) | H2O + 1-octadec-11-enoyl-sn-glycerol 3-phosphate <=> 2 H+ + Glycerol-3-phosphate + octadecenoate | cytosol_0 | 3.1.1.5 | fig|6666666.1447716.peg.3215 or fig|6666666.1447716.peg.4624 or fig|6666666.1447716.peg.4510 | -
rxn10263_c0: anteisopentadecanoyl-CDPdiacylglycerol:sn-glycerol-3-phosphate 3-phosphatidyltransferase | Glycerol-3-phosphate + CDP-1,2-dianteisopentadecanoylglycerol <=> CMP + Dianteisopentadecanoylphosphatidylglycerophosphate | cytosol_0 | 2.7.8.5 | fig|6666666.1447716.peg.3125 | -
rxn08799_c0: Lysophospholipase L1 (2-acylglycerophosphotidate, n-C16:0) (periplasm) | H2O + 1-hexadecanoyl-sn-glycerol 3-phosphate <=> 2 H+ + Glycerol-3-phosphate + Palmitate | cytosol_0 | 3.1.1.5 | fig|6666666.1447716.peg.3215 or fig|6666666.1447716.peg.4510 or fig|6666666.1447716.peg.4624 | -
rxn09111_c0: Phosphatidylglycerol synthase (n-C16:0) | Glycerol-3-phosphate + CDP-1,2-dihexadecanoylglycerol <=> CMP + Phosphatidylglycerophosphate dihexadecanoyl | cytosol_0 | 2.7.8.5 | fig|6666666.1447716.peg.3125 | -
rxn09114_c0: Phosphatidylglycerol synthase (n-C18:1) | Glycerol-3-phosphate + CDP-1,2-dioctadec-11-enoylglycerol <=> CMP + Phosphatidylglycerophosphate dioctadec-11-enoyl | cytosol_0 | 2.7.8.5 | fig|6666666.1447716.peg.3125 | -
rxn08822_c0: Lysophospholipase L2 (2-acylglycerophosphotidate, n-C18:0) | H2O + 2-octadecanoyl-sn-glycerol 3-phosphate <=> 2 H+ + Glycerol-3-phosphate + ocdca | cytosol_0 | 3.1.1.5 | fig|6666666.1447716.peg.3215 or fig|6666666.1447716.peg.4624 or fig|6666666.1447716.peg.4510 | -
rxn14017_c0: sn-glycerol 3-phosphate:ubiquinone oxidoreductase | Glycerol-3-phosphate + Q <=> Glycerone-phosphate + QH2 | cytosol_0 | 1.1.5.3 | fig|6666666.1447716.peg.3719 or fig|6666666.1447716.peg.3947 | -
rxn14229_c0: sn-glycerol 3-phosphate:quinone oxidoreductase | Glycerol-3-phosphate + Chinone <=> Glycerone-phosphate + Quinol | cytosol_0 | 1.1.5.3 | fig|6666666.1447716.peg.3719 or fig|6666666.1447716.peg.3947 | -
rxn00743_c0: Glycerone phosphate phosphohydrolase (alkaline optimum) | H2O + Glycerone-phosphate => Phosphate + Glycerone | cytosol_0 | 3.1.3.1, 3.1.3.2 | fig|6666666.1447716.peg.88 | -
rxn08801_c0: Lysophospholipase L1 (2-acylglycerophosphotidate, n-C18:0) (periplasm) | H2O + 1-octadecanoyl-sn-glycerol 3-phosphate <=> H+ + Glycerol-3-phosphate + ocdca | cytosol_0 | 3.1.1.5 | fig|6666666.1447716.peg.3215 or fig|6666666.1447716.peg.4624 or fig|6666666.1447716.peg.4510 | -
rxn10264_c0: isohexadecanoyl-CDPdiacylglycerol:sn-glycerol-3-phosphate 3-phosphatidyltransferase | Glycerol-3-phosphate + CDP-1,2-diisohexadecanoylglycerol <=> CMP + Diisohexadecanoylphosphatidylglycerophosphate | cytosol_0 | 2.7.8.5 | fig|6666666.1447716.peg.3125 | -
rxn08821_c0: Lysophospholipase L2 (2-acylglycerophosphotidate, n-C16:1) | H2O + 2-hexadec-9-enoyl-sn-glycerol 3-phosphate <=> 2 H+ + Glycerol-3-phosphate + hexadecenoate | cytosol_0 | 3.1.1.5 | fig|6666666.1447716.peg.4510 or fig|6666666.1447716.peg.4624 or fig|6666666.1447716.peg.3215 | -
rxn09113_c0: Phosphatidylglycerol synthase (n-C18:0) | Glycerol-3-phosphate + CDP-1,2-dioctadecanoylglycerol <=> CMP + Phosphatidylglycerophosphate dioctadecanoyl | cytosol_0 | 2.7.8.5 | fig|6666666.1447716.peg.3125 | -
rxn08820_c0: Lysophospholipase L2 (2-acylglycerophosphotidate, n-C16:0) | H2O + 2-hexadecanoyl-sn-glycerol 3-phosphate <=> 2 H+ + Glycerol-3-phosphate + Palmitate | cytosol_0 | 3.1.1.5 | fig|6666666.1447716.peg.4510 or fig|6666666.1447716.peg.4624 or fig|6666666.1447716.peg.3215 | -
rxn09110_c0: Phosphatidylglycerol synthase (n-C14:1) | Glycerol-3-phosphate + CDP-1,2-ditetradec-7-enoylglycerol <=> CMP + Phosphatidylglycerophosphate ditetradec-7-enoyl | cytosol_0 | 2.7.8.5 | fig|6666666.1447716.peg.3125 | -
rxn08818_c0: Lysophospholipase L2 (2-acylglycerophosphotidate, n-C14:0) | H2O + 2-tetradecanoyl-sn-glycerol 3-phosphate <=> 2 H+ + Glycerol-3-phosphate + Myristic acid | cytosol_0 | 3.1.1.5 | fig|6666666.1447716.peg.4624 or fig|6666666.1447716.peg.4510 or fig|6666666.1447716.peg.3215 | -
rxn09109_c0: Phosphatidylglycerol synthase (n-C14:0) | Glycerol-3-phosphate + CDP-1,2-ditetradecanoylglycerol <=> CMP + Phosphatidylglycerophosphate ditetradecanoyl | cytosol_0 | 2.7.8.5 | fig|6666666.1447716.peg.3125 | -
rxn10259_c0: isoheptadecanoyl-CDPdiacylglycerol:sn-glycerol-3-phosphate 3-phosphatidyltransferase | Glycerol-3-phosphate + CDP-1,2-diisoheptadecanoylglycerol <=> CMP + Diisoheptadecanoylphosphatidylglycerophosphate | cytosol_0 | 2.7.8.5 | fig|6666666.1447716.peg.3125 | -
rxn10265_c0: isoheptadecanoyl-Phosphatidylglycerophosphate phosphohydrolase | H2O + Diisoheptadecanoylphosphatidylglycerophosphate => Phosphate + Diisoheptadecanoylphosphatidylglycerol + H+ | cytosol_0 | 3.1.3.27 | unknown gene | -
rxn10337_c0: isoheptadecanoyl-cardiolipin synthase | 2 Diisoheptadecanoylphosphatidylglycerol => Isoheptadecanoylcardiolipin (B. subtilis) + Glycerol | cytosol_0 | - | unknown gene | -
rxn08800_c0: Lysophospholipase L1 (2-acylglycerophosphotidate, n-C16:1) (periplasm) | H2O + 1-hexadec-9-enoyl-sn-glycerol 3-phosphate <=> 2 H+ + Glycerol-3-phosphate + hexadecenoate | cytosol_0 | 3.1.1.5 | fig|6666666.1447716.peg.3215 or fig|6666666.1447716.peg.4624 or fig|6666666.1447716.peg.4510 | -
rxn10261_c0: isotetradecanoyl-CDPdiacylglycerol:sn-glycerol-3-phosphate 3-phosphatidyltransferase | Glycerol-3-phosphate + CDP-1,2-diisotetradecanoylglycerol <=> CMP + Diisotetradecanoylphosphatidylglycerophosphate | cytosol_0 | 2.7.8.5 | fig|6666666.1447716.peg.3125 | -
rxn08797_c0: Lysophospholipase L1 (2-acylglycerophosphotidate, n-C14:0) (periplasm) | H2O + 1-tetradecanoyl-sn-glycerol 3-phosphate <=> H+ + Glycerol-3-phosphate + Myristic acid | cytosol_0 | 3.1.1.5 | fig|6666666.1447716.peg.4624 or fig|6666666.1447716.peg.4510 or fig|6666666.1447716.peg.3215 | -
rxn09108_c0: Phosphatidylglycerol synthase (n-C12:0) | Glycerol-3-phosphate + CDP-1,2-didodecanoylglycerol <=> CMP + Phosphatidylglycerophosphate didodecanoyl | cytosol_0 | 2.7.8.5 | fig|6666666.1447716.peg.3125 | -
rxn09112_c0: Phosphatidylglycerol synthase (n-C16:1) | Glycerol-3-phosphate + CDP-1,2-dihexadec-9-enoylglycerol <=> CMP + Phosphatidylglycerophosphate dihexadec-9-enoyl | cytosol_0 | 2.7.8.5 | fig|6666666.1447716.peg.3125 | -
rxn10205_c0: isoheptadecanoyl-glycerol-3-phosphate O-acyltransferase | Glycerol-3-phosphate + fa11coa => CoA + 1-isoheptadecanoyl-sn-glycerol 3-phosphate | cytosol_0 | 2.3.1.15 | unknown gene | -
rxn10214_c0: isoheptadecanoyl-1-acylglycerol-3-phosphate O-acyltransferase | 1-isoheptadecanoyl-sn-glycerol 3-phosphate + fa11coa => CoA + 1,2-diisoheptadecanoyl-sn-glycerol 3-phosphate + H+ | cytosol_0 | 2.3.1.51 | unknown gene | -
rxn10220_c0: isoheptadecanoyl-phosphatidate cytidylyltransferase | CTP + 1,2-diisoheptadecanoyl-sn-glycerol 3-phosphate <=> PPi + H+ + CDP-1,2-diisoheptadecanoylglycerol | cytosol_0 | 2.7.7.41 | fig|6666666.1447716.peg.3241 | -
rxn10226_c0: isoheptadecanoyl-CDPdiacylglycerol-serine O-phosphatidyltransferase | L-Serine + CDP-1,2-diisoheptadecanoylglycerol => CMP + 2 H+ + Diisoheptadecanoylphosphatidylserine | cytosol_0 | 2.7.8.8 | fig|6666666.1447716.peg.649 | -
rxn10232_c0: isoheptadecanoyl-phosphatidylserine decarboxylase | 2 H+ + Diisoheptadecanoylphosphatidylserine <=> CO2 + Diisoheptadecanoylphosphatidylethanolamine | cytosol_0 | 4.1.1.65 | fig|6666666.1447716.peg.650 | -
rxn08839_c0: Lysophospholipase L2 (2-acylglycerophosphoethanolamine, n-C14:0) | H2O + 2-Acyl-sn-glycero-3-phosphoethanolamine tetradecanoyl <=> H+ + Glycerophosphoethanolamine + Myristic acid | cytosol_0 | 3.1.1.5 | fig|6666666.1447716.peg.4510 or fig|6666666.1447716.peg.4624 or fig|6666666.1447716.peg.3215 | -
rxn08807_c0: Lysophospholipase L1 (2-acylglycerophosphoethanolamine, n-C16:1) (periplasm) | H2O + 1-Acyl-sn-glycero-3-phosphoethanolamine hexadec-9-enoyl <=> H+ + Glycerophosphoethanolamine + hexadecenoate | cytosol_0 | 3.1.1.5 | fig|6666666.1447716.peg.3215 or fig|6666666.1447716.peg.4624 or fig|6666666.1447716.peg.4510 | -
rxn08838_c0: Lysophospholipase L2 (2-acylglycerophosphoethanolamine, n-C12:0) | H2O + 2-Acyl-sn-glycero-3-phosphoethanolamine dodecanoyl <=> H+ + Glycerophosphoethanolamine + ddca | cytosol_0 | 3.1.1.5 | fig|6666666.1447716.peg.4624 or fig|6666666.1447716.peg.4510 or fig|6666666.1447716.peg.3215 | -
rxn08809_c0: Lysophospholipase L1 (2-acylglycerophosphoethanolamine, n-C18:1) (periplasm) | H2O + L-2-Lysophosphatidylethanolamine <=> H+ + Glycerophosphoethanolamine + octadecenoate | cytosol_0 | 3.1.1.5 | fig|6666666.1447716.peg.3215 or fig|6666666.1447716.peg.4624 or fig|6666666.1447716.peg.4510 | -
rxn08841_c0: Lysophospholipase L2 (2-acylglycerophosphoethanolamine, n-C16:0) | H2O + 2-Acyl-sn-glycero-3-phosphoethanolamine (n-C16:0) <=> H+ + Palmitate + Glycerophosphoethanolamine | cytosol_0 | 3.1.1.5 | fig|6666666.1447716.peg.4510 or fig|6666666.1447716.peg.4624 or fig|6666666.1447716.peg.3215 | -
rxn08813_c0: Lysophospholipase L1 (2-acylglycerophosphoglycerol, n-C16:0) (periplasm) | H2O + 1-Acyl-sn-glycero-3-phosphoglycerol hexadecanoyl <=> H+ + Palmitate + Glycerophosphoglycerol | cytosol_0 | 3.1.1.5 | fig|6666666.1447716.peg.3215 or fig|6666666.1447716.peg.4624 or fig|6666666.1447716.peg.4510 | -
rxn08848_c0: Lysophospholipase L2 (2-acylglycerophosphoglycerol, n-C16:0) | H2O + 2-Acyl-sn-glycero-3-phosphoglycerol hexadecanoyl <=> H+ + Palmitate + Glycerophosphoglycerol | cytosol_0 | 3.1.1.5 | fig|6666666.1447716.peg.3215 or fig|6666666.1447716.peg.4624 or fig|6666666.1447716.peg.4510 | -
rxn08806_c0: Lysophospholipase L1 (2-acylglycerophosphoethanolamine, n-C16:0) (periplasm) | H2O + 1-Acyl-sn-glycero-3-phosphoethanolamine hexadecanoyl <=> H+ + Palmitate + Glycerophosphoethanolamine | cytosol_0 | 3.1.1.5 | fig|6666666.1447716.peg.3215 or fig|6666666.1447716.peg.4624 or fig|6666666.1447716.peg.4510 | -
rxn08844_c0: Lysophospholipase L2 (2-acylglycerophosphoethanolamine, n-C18:1) | H2O + 2-Acyl-sn-glycero-3-phosphoethanolamine octadec-11-enoyl <=> H+ + Glycerophosphoethanolamine + octadecenoate | cytosol_0 | 3.1.1.5 | fig|6666666.1447716.peg.4510 or fig|6666666.1447716.peg.4624 or fig|6666666.1447716.peg.3215 | -
rxn08843_c0: Lysophospholipase L2 (2-acylglycerophosphoethanolamine, n-C18:0) | H2O + 2-Acyl-sn-glycero-3-phosphoethanolamine (n-C18:0) <=> H+ + Glycerophosphoethanolamine + ocdca | cytosol_0 | 3.1.1.5 | fig|6666666.1447716.peg.4510 or fig|6666666.1447716.peg.4624 or fig|6666666.1447716.peg.3215 | -
rxn08804_c0: Lysophospholipase L1 (2-acylglycerophosphoethanolamine, n-C14:0) (periplasm) | H2O + 1-Acyl-sn-glycero-3-phosphoethanolamine tetradecanoyl <=> H+ + Glycerophosphoethanolamine + Myristic acid | cytosol_0 | 3.1.1.5 | fig|6666666.1447716.peg.3215 or fig|6666666.1447716.peg.4510 or fig|6666666.1447716.peg.4624 | -
rxn08803_c0: Lysophospholipase L1 (2-acylglycerophosphoethanolamine, n-C12:0) (periplasm) | H2O + 1-Acyl-sn-glycero-3-phosphoethanolamine dodecanoyl <=> H+ + Glycerophosphoethanolamine + ddca | cytosol_0 | 3.1.1.5 | fig|6666666.1447716.peg.4510 or fig|6666666.1447716.peg.4624 or fig|6666666.1447716.peg.3215 | -
rxn08805_c0: Lysophospholipase L1 (2-acylglycerophosphoethanolamine, n-C14:1) (periplasm) | H2O + 1-Acyl-sn-glycero-3-phosphoethanolamine tetradec-7-enoyl <=> H+ + Glycerophosphoethanolamine + tetradecenoate | cytosol_0 | 3.1.1.5 | fig|6666666.1447716.peg.4624 or fig|6666666.1447716.peg.4510 or fig|6666666.1447716.peg.3215 | -
rxn08842_c0: Lysophospholipase L2 (2-acylglycerophosphoethanolamine, n-C16:1) | H2O + 2-Acyl-sn-glycero-3-phosphoethanolamine hexadec-9-enoyl <=> H+ + Glycerophosphoethanolamine + hexadecenoate | cytosol_0 | 3.1.1.5 | fig|6666666.1447716.peg.4624 or fig|6666666.1447716.peg.4510 or fig|6666666.1447716.peg.3215 | -
rxn08814_c0: Lysophospholipase L1 (2-acylglycerophosphoglycerol, n-C16:1) (periplasm) | H2O + 1-Acyl-sn-glycero-3-phosphoglycerol hexadec-9-enoyl <=> H+ + Glycerophosphoglycerol + hexadecenoate | cytosol_0 | 3.1.1.5 | fig|6666666.1447716.peg.3215 or fig|6666666.1447716.peg.4624 or fig|6666666.1447716.peg.4510 | -
rxn08845_c0: Lysophospholipase L2 (2-acylglycerophosphoglycerol, n-C12:0) | H2O + 2-Acyl-sn-glycero-3-phosphoglycerol dodecanoyl <=> H+ + ddca + Glycerophosphoglycerol | cytosol_0 | 3.1.1.5 | fig|6666666.1447716.peg.3215 or fig|6666666.1447716.peg.4624 or fig|6666666.1447716.peg.4510 | -
rxn08810_c0: Lysophospholipase L1 (2-acylglycerophosphoglycerol, n-C12:0) (periplasm) | H2O + 1-Acyl-sn-glycero-3-phosphoglycerol dodecanoyl <=> H+ + ddca + Glycerophosphoglycerol | cytosol_0 | 3.1.1.5 | fig|6666666.1447716.peg.3215 or fig|6666666.1447716.peg.4510 or fig|6666666.1447716.peg.4624 | -
rxn08815_c0: Lysophospholipase L1 (2-acylglycerophosphoglycerol, n-C18:0) (periplasm) | H2O + 1-Acyl-sn-glycero-3-phosphoglycerol octadecanoyl <=> H+ + ocdca + Glycerophosphoglycerol | cytosol_0 | 3.1.1.5 | fig|6666666.1447716.peg.4624 or fig|6666666.1447716.peg.4510 or fig|6666666.1447716.peg.3215 | -
rxn08850_c0: Lysophospholipase L2 (2-acylglycerophosphoglycerol, n-C18:0) | H2O + 2-Acyl-sn-glycero-3-phosphoglycerol octadecanoyl <=> H+ + ocdca + Glycerophosphoglycerol | cytosol_0 | 3.1.1.5 | fig|6666666.1447716.peg.4510 or fig|6666666.1447716.peg.4624 or fig|6666666.1447716.peg.3215 | -
rxn09149_c0: Phospholipase A2 (phosphatidate, n-C18:0) (periplasm) | ocdca + 2 H+ + 1-octadecanoyl-sn-glycerol 3-phosphate => H2O + 1,2-dioctadecanoyl-sn-glycerol 3-phosphate | cytosol_0 | 3.1.1.4 | unknown gene | -
rxn08311_c0: CDP-diacylglycerol synthetase (n-C18:0) | CTP + 1,2-dioctadecanoyl-sn-glycerol 3-phosphate <=> PPi + H+ + CDP-1,2-dioctadecanoylglycerol | cytosol_0 | 2.7.7.41 | fig|6666666.1447716.peg.3241 | -
rxn09210_c0: Phosphatidylserine syntase (n-C18:0) | L-Serine + CDP-1,2-dioctadecanoylglycerol => CMP + 2 H+ + phosphatidylserine dioctadecanoyl | cytosol_0 | 2.7.8.8 | fig|6666666.1447716.peg.649 | -
rxn09202_c0: Phosphatidylserine decarboxylase (n-C18:0) | 2 H+ + phosphatidylserine dioctadecanoyl <=> CO2 + phosphatidylethanolamine dioctadecanoyl | cytosol_0 | 4.1.1.65 | fig|6666666.1447716.peg.650 | -
rxn09163_c0: Phospholipase A2 (phosphatidylglycerol, n-C18:0) (periplasm) | 1-Acyl-sn-glycero-3-phosphoglycerol octadecanoyl + H+ + ocdca => H2O + Phosphatidylglycerol dioctadecanoyl | cytosol_0 | 3.1.1.4 | unknown gene | -
rxn10336_c0: stearoyl-cardiolipin synthase | 2 Phosphatidylglycerol dioctadecanoyl => Stearoylcardiolipin (B. subtilis) + Glycerol | cytosol_0 | - | unknown gene | -
rxn08812_c0: Lysophospholipase L1 (2-acylglycerophosphoglycerol, n-C14:1) (periplasm) | H2O + 1-Acyl-sn-glycero-3-phosphoglycerol tetradec-7-enoyl <=> H+ + Glycerophosphoglycerol + tetradecenoate | cytosol_0 | 3.1.1.5 | fig|6666666.1447716.peg.3215 or fig|6666666.1447716.peg.4510 or fig|6666666.1447716.peg.4624 | -
rxn08846_c0: Lysophospholipase L2 (2-acylglycerophosphoglycerol, n-C14:0) | H2O + 2-Acyl-sn-glycero-3-phosphoglycerol tetradecanoyl <=> H+ + Glycerophosphoglycerol + Myristic acid | cytosol_0 | 3.1.1.5 | fig|6666666.1447716.peg.3215 or fig|6666666.1447716.peg.4624 or fig|6666666.1447716.peg.4510 | -
rxn08851_c0: Lysophospholipase L2 (2-acylglycerophosphoglycerol, n-C18:1) | H2O + 2-Acyl-sn-glycero-3-phosphoglycerol octadec-11-enoyl <=> H+ + Glycerophosphoglycerol + octadecenoate | cytosol_0 | 3.1.1.5 | fig|6666666.1447716.peg.4510 or fig|6666666.1447716.peg.4624 or fig|6666666.1447716.peg.3215 | -
rxn08811_c0: Lysophospholipase L1 (2-acylglycerophosphoglycerol, n-C14:0) (periplasm) | H2O + 1-Acyl-sn-glycero-3-phosphoglycerol tetradecanoyl <=> H+ + Glycerophosphoglycerol + Myristic acid | cytosol_0 | 3.1.1.5 | fig|6666666.1447716.peg.4510 or fig|6666666.1447716.peg.4624 or fig|6666666.1447716.peg.3215 | -
rxn08816_c0: Lysophospholipase L1 (2-acylglycerophosphoglycerol, n-C18:1) (periplasm) | H2O + 1-Acyl-sn-glycero-3-phosphoglycerol octadec-11-enoyl <=> H+ + Glycerophosphoglycerol + octadecenoate | cytosol_0 | 3.1.1.5 | fig|6666666.1447716.peg.3215 or fig|6666666.1447716.peg.4624 or fig|6666666.1447716.peg.4510 | -
rxn08849_c0: Lysophospholipase L2 (2-acylglycerophosphoglycerol, n-C16:1) | H2O + 2-Acyl-sn-glycero-3-phosphoglycerol hexadec-9-enoyl <=> H+ + Glycerophosphoglycerol + hexadecenoate | cytosol_0 | 3.1.1.5 | fig|6666666.1447716.peg.4510 or fig|6666666.1447716.peg.4624 or fig|6666666.1447716.peg.3215 | -